A KEGG organism pathway
Organism: Sorangium cellulosum So ce56 (Prokaryotes > Bacteria > Myxococcota > Sorangium)
Derived from the reference map by orthology, which does not show that the pathway is active here.

Reactions
  UDP-N-acetyl-alpha-D-glucosamine => UDP-N-acetyl-3-(1-carboxyvinyl)-D-glucosamine. Phosphoenolpyruvate + UDP-N-acetyl-alpha-D-glucosamine <=> UDP-N-acetyl-3-(1-carboxyvinyl)-D-glucosamine + Orthophosphate (R00660, EC 2.5.1.7). Catalysed by UDP-N-acetylglucosamine 1-carboxyvinyltransferase: murA (sce9145).
  UDP-N-acetyl-3-(1-carboxyvinyl)-D-glucosamine => UDP-N-acetylmuramate. UDP-N-acetylmuramate + NAD+ <=> UDP-N-acetyl-3-(1-carboxyvinyl)-D-glucosamine + NADH + H+ (R03191, EC 1.3.1.98). Catalysed by UDP-N-acetylmuramate dehydrogenase: murB (sce7823).
  UDP-N-acetylmuramate => UDP-N-acetylmuramoyl-L-alanine. ATP + UDP-N-acetylmuramate + L-Alanine <=> ADP + Orthophosphate + UDP-N-acetylmuramoyl-L-alanine (R03193, EC 6.3.2.8). Catalysed by UDP-N-acetylmuramate--alanine ligase: murC1 (sce1665).
  UDP-N-acetylmuramoyl-L-alanine => UDP-N-acetylmuramoyl-L-alanyl-D-glutamate. ATP + UDP-N-acetylmuramoyl-L-alanine + D-Glutamate <=> ADP + Orthophosphate + UDP-N-acetylmuramoyl-L-alanyl-D-glutamate (R02783, EC 6.3.2.9). Catalysed by UDP-N-acetylmuramoylalanine--D-glutamate ligase: murD (sce1662).
  UDP-N-acetylmuramoyl-L-alanyl-gamma-D-glutamyl-L-lysine + D-Alanyl-D-alanine => UDPMurNAc(oyl-L-Ala-D-gamma-Glu-L-Lys-D-Ala-D-Ala). ATP + UDP-N-acetylmuramoyl-L-alanyl-gamma-D-glutamyl-L-lysine + D-Alanyl-D-alanine <=> ADP + Orthophosphate + UDPMurNAc(oyl-L-Ala-D-gamma-Glu-L-Lys-D-Ala-D-Ala) (R04573, EC 6.3.2.10). Catalysed by UDP-N-acetylmuramoyl-tripeptide--D-alanyl-D-alanine ligase: murF (sce7415).
  UDPMurNAc(oyl-L-Ala-D-gamma-Glu-L-Lys-D-Ala-D-Ala) + di-trans,poly-cis-Undecaprenyl phosphate => MurAc(oyl-L-Ala-D-gamma-Glu-L-Lys-D-Ala-D-Ala)-diphospho-undecaprenol. UDPMurNAc(oyl-L-Ala-D-gamma-Glu-L-Lys-D-Ala-D-Ala) + di-trans,poly-cis-Undecaprenyl phosphate <=> UMP + MurAc(oyl-L-Ala-D-gamma-Glu-L-Lys-D-Ala-D-Ala)-diphospho-undecaprenol (R05629, EC 2.7.8.13). Catalysed by phospho-N-acetylmuramoyl-pentapeptide-transferase: mraY (sce1661).
  MurAc(oyl-L-Ala-D-gamma-Glu-L-Lys-D-Ala-D-Ala)-diphospho-undecaprenol => Undecaprenyl-diphospho-N-acetylmuramoyl-(N-acetylglucosamine)-L-alanyl-gamma-D-glutamyl-L-lysyl-D-alanyl-D-alanine. MurAc(oyl-L-Ala-D-gamma-Glu-L-Lys-D-Ala-D-Ala)-diphospho-undecaprenol + UDP-N-acetyl-alpha-D-glucosamine <=> Undecaprenyl-diphospho-N-acetylmuramoyl-(N-acetylglucosamine)-L-alanyl-gamma-D-glutamyl-L-lysyl-D-alanyl-D-alanine + UDP (R05662, EC 2.4.1.227). Catalysed by UDP-N-acetylglucosamine--N-acetylmuramyl-(pentapeptide) pyrophosphoryl-undecaprenol N-acetylglucosamine transferase: sce1027, murG (sce1664).
  UDP-N-acetylmuramoyl-L-alanyl-D-glutamate => UDP-N-acetylmuramoyl-L-alanyl-gamma-D-glutamyl-meso-2,6-diaminopimelate. ATP + UDP-N-acetylmuramoyl-L-alanyl-D-glutamate + meso-2,6-Diaminoheptanedioate <=> ADP + Orthophosphate + UDP-N-acetylmuramoyl-L-alanyl-gamma-D-glutamyl-meso-2,6-diaminopimelate (R02788, EC 6.3.2.13). Catalysed by UDP-N-acetylmuramoyl-L-alanyl-D-glutamate--2,6-diaminopimelate ligase: murE (sce1660).
  UDP-N-acetylmuramoyl-L-alanyl-gamma-D-glutamyl-meso-2,6-diaminopimelate + D-Alanyl-D-alanine => UDP-N-acetylmuramoyl-L-alanyl-D-glutamyl-6-carboxy-L-lysyl-D-alanyl-D-alanine. ATP + UDP-N-acetylmuramoyl-L-alanyl-gamma-D-glutamyl-meso-2,6-diaminopimelate + D-Alanyl-D-alanine <=> ADP + Orthophosphate + UDP-N-acetylmuramoyl-L-alanyl-D-glutamyl-6-carboxy-L-lysyl-D-alanyl-D-alanine (R04617, EC 6.3.2.10). Catalysed by UDP-N-acetylmuramoyl-tripeptide--D-alanyl-D-alanine ligase: murF.
  UDP-N-acetylmuramoyl-L-alanyl-D-glutamyl-6-carboxy-L-lysyl-D-alanyl-D-alanine + di-trans,poly-cis-Undecaprenyl phosphate => Undecaprenyl-diphospho-N-acetylmuramoyl-L-alanyl-D-glutamyl-meso-2,6-diaminopimeloyl-D-alanyl-D-alanine. UDP-N-acetylmuramoyl-L-alanyl-D-glutamyl-6-carboxy-L-lysyl-D-alanyl-D-alanine + di-trans,poly-cis-Undecaprenyl phosphate <=> UMP + Undecaprenyl-diphospho-N-acetylmuramoyl-L-alanyl-D-glutamyl-meso-2,6-diaminopimeloyl-D-alanyl-D-alanine (R05630, EC 2.7.8.13). Catalysed by phospho-N-acetylmuramoyl-pentapeptide-transferase: mraY.
  Undecaprenyl-diphospho-N-acetylmuramoyl-L-alanyl-D-glutamyl-meso-2,6-diaminopimeloyl-D-alanyl-D-alanine => Undecaprenyl-diphospho-N-acetylmuramoyl-(N-acetylglucosamine)-L-alanyl-D-glutamyl-meso-2,6-diaminopimeloyl-D-alanyl-D-alanine. Undecaprenyl-diphospho-N-acetylmuramoyl-L-alanyl-D-glutamyl-meso-2,6-diaminopimeloyl-D-alanyl-D-alanine + UDP-N-acetyl-alpha-D-glucosamine <=> Undecaprenyl-diphospho-N-acetylmuramoyl-(N-acetylglucosamine)-L-alanyl-D-glutamyl-meso-2,6-diaminopimeloyl-D-alanyl-D-alanine + UDP (R05032, EC 2.4.1.227). Catalysed by UDP-N-acetylglucosamine--N-acetylmuramyl-(pentapeptide) pyrophosphoryl-undecaprenol N-acetylglucosamine transferase: sce1027, murG.
  UDP-N-acetyl-3-(1-carboxyvinyl)-D-glucosamine => UDP-N-acetylmuramate. UDP-N-acetylmuramate + NADP+ <=> UDP-N-acetyl-3-(1-carboxyvinyl)-D-glucosamine + NADPH + H+ (R03192, EC 1.3.1.98). Catalysed by UDP-N-acetylmuramate dehydrogenase: murB.
  D-Alanine <=> D-Alanyl-D-alanine. ATP + 2 D-Alanine <=> ADP + Orthophosphate + D-Alanyl-D-alanine (R01150, EC 6.3.2.4). Catalysed by D-alanine-D-alanine ligase: ddlA1 (sce0564), sce2763, ddlB (sce6856).
  trans,trans-Farnesyl diphosphate => di-trans,poly-cis-Undecaprenyl diphosphate. trans,trans-Farnesyl diphosphate + 8 Isopentenyl diphosphate <=> di-trans,poly-cis-Undecaprenyl diphosphate + 8 Diphosphate (R06447, EC 2.5.1.31). Catalysed by undecaprenyl diphosphate synthase: uppS1 (sce2553), uppS2 (sce6193).
  di-trans,poly-cis-Undecaprenyl diphosphate => di-trans,poly-cis-Undecaprenyl phosphate. di-trans,poly-cis-Undecaprenyl diphosphate + H2O <=> di-trans,poly-cis-Undecaprenyl phosphate + Orthophosphate (R05627, EC 3.6.1.27). Catalysed by undecaprenyl-diphosphatase: bacA (sce5989), uppP (sce9057).

Other genes on the map
  pbp1 (sce0039): penicillin-binding protein [K05366; EC 2.4.99.28, 3.4.16.4]
  sce0331: hypothetical protein [K05366; EC 2.4.99.28, 3.4.16.4]
  mtgA (sce2585): monofunctional biosynthetic peptidoglycan transglycosylase [K05366; EC 2.4.99.28, 3.4.16.4]
  pbp2 (sce4408): penicillin-binding protein [K05367; EC 2.4.99.28]
  ftsW (sce1663): cell division protein [K03588; EC 2.4.99.28]
  rodA (sce2412): rod shape-determining protein RodA [K05837; EC 2.4.99.28]
  ftsI2 (sce2411): Peptidoglycan glycosyltransferase [K05515; EC 3.4.16.4]
  ftsI1 (sce1659): Peptidoglycan glycosyltransferase [K03587; EC 3.4.16.4]
  pbp3 (sce4742): penicillin-binding protein [K05364]
  pbp4 (sce7967): penicillin-binding protein [K05364]
  dacB (sce7243): probable D-alanyl-D-alanine carboxypeptidase [K07259; EC 3.4.16.4, 3.4.21.-]
  sce1495: putative beta-lactamase [K21469; EC 3.4.16.4]

This pathway is Peptidoglycan biosynthesis - Sorangium cellulosum So ce56.
KEGG pathway scl00550
Class: Metabolism > Glycan biosynthesis and metabolism
